Cardiolipin Biosynthesis CL(i-13:0/a-15:0/i-18:0/a-21:0) (SMP0055806, PW056723)

Organism: Homo sapiens
Category: Disease

Description:
Cardiolipin (CL) is an important component of the inner mitochondrial membrane where it constitutes about 20% of the total lipid composition. It is essential for the optimal function of numerous enzymes that are involved in mitochondrial energy metabolism. (Wikipedia) Cardiolipin biosynthesis occurs mainly in the mitochondria, but there also exists an alternative synthesis route for CDP-diacylglycerol that takes place in the endoplasmic reticulum. This second route may supplement this pathway. All membrane-localized enzymes are coloured dark green in the image. First, dihydroxyacetone phosphate (or glycerone phosphate) from glycolysis is used by the cytosolic enzyme glycerol-3-phosphate dehydrogenase [NAD(+)] to synthesize sn-glycerol 3-phosphate. Second, the mitochondrial outer membrane enzyme glycerol-3-phosphate acyltransferase esterifies an acyl-group to the sn-1 position of sn-glycerol 3-phosphate to form 1-acyl-sn-glycerol 3-phosphate (lysophosphatidic acid or LPA). Third, the enzyme 1-acyl-sn-glycerol-3-phosphate acyltransferase converts LPA into phosphatidic acid (PA or 1,2-diacyl-sn-glycerol 3-phosphate) by esterifying an acyl-group to the sn-2 position of the glycerol backbone. PA is then transferred to the inner mitochondrial membrane to continue cardiolipin synthesis. Fourth, magnesium-dependent phosphatidate cytidylyltransferase catalyzes the conversion of PA into CDP-diacylglycerol. Fifth, CDP-diacylglycerol--glycerol-3-phosphate 3-phosphatidyltransferase synthesizes phosphatidylglycerophosphate (PGP). Sixth, phosphatidylglycerophosphatase and protein-tyrosine phosphatase dephosphorylates PGP to form phosphatidylglycerol (PG). Last, cardiolipin synthase catalyzes the synthesis of cardiolipin by transferring a phosphatidyl group from a second CDP-diacylglycerol to PG. It requires a divalent metal cation cofactor. Newly synthesized cardiolipins undergo remodeling, a process carried out by the enzyme tafazzin. A mutated tafazzin gene disrupts this post-synthetic remodeling and causes Barth syndrome (BTHS), an X-linked human disease (PMID: 16973164). BTHS patients seem to lack acyl specificity and consequently, many potential cardiolipin species can exist (PMID: 16226238).

Steps:
1. NADH + Dihydroxyacetone phosphate + Hydrogen Ion => NAD + Glycerol 3-phosphate; catalyst: Glycerol-3-phosphate dehydrogenase [NAD(+)], cytoplasmic (GPD1)
2. Isotridecanoyl-CoA + Glycerol 3-phosphate => Coenzyme A + LPA(i-13:0/0:0); catalyst: Glycerol-3-phosphate acyltransferase 1, mitochondrial (GPAM)
3. LPA(i-13:0/0:0) + Anteisopentadecanoyl-CoA => Coenzyme A + PA(i-13:0/a-15:0); catalyst: 1-acyl-sn-glycerol-3-phosphate acyltransferase epsilon (AGPAT5)
4. Cytidine triphosphate + PA(i-13:0/a-15:0) => CDP-DG(i-13:0/a-15:0) + Pyrophosphate; catalyst: Phosphatidate cytidylyltransferase 2 (CDS2); EC 2.7.7.41
5. CDP-DG(i-13:0/a-15:0) + Glycerol 3-phosphate => PGP(i-13:0/a-15:0) + Cytidine monophosphate; catalyst: CDP-diacylglycerol--glycerol-3-phosphate 3-phosphatidyltransferase, mitochondrial (PGS1); EC 2.7.8.5
6. PGP(i-13:0/a-15:0) + Water => PG(i-13:0/a-15:0) + Phosphate; catalyst: Phosphatidylglycerophosphatase and protein-tyrosine phosphatase 1 (PTPMT1)
7. CDP-DG(i-18:0/a-21:0) + PG(i-13:0/a-15:0) => Cytidine monophosphate + CL(i-13:0/a-15:0/i-18:0/a-21:0); catalyst: Cardiolipin synthase (CRLS1)

Linked pathways:
Glycolysis via Dihydroxyacetone phosphate

Proteins:
Phosphatidate cytidylyltransferase 2 (CDS2, O95674); Cardiolipin synthase (CRLS1, Q9UJA2); CDP-diacylglycerol--glycerol-3-phosphate 3-phosphatidyltransferase, mitochondrial (PGS1, Q32NB8); Glycerol-3-phosphate acyltransferase 1, mitochondrial (GPAM, Q9HCL2); Glycerol-3-phosphate dehydrogenase [NAD(+)], cytoplasmic (GPD1, P21695); Phosphatidylglycerophosphatase and protein-tyrosine phosphatase 1 (PTPMT1, Q8WUK0); 1-acyl-sn-glycerol-3-phosphate acyltransferase epsilon (AGPAT5, Q9NUQ2)

Metabolites:
Anteisopentadecanoyl-CoA; CDP-DG(i-13:0/a-15:0); CDP-DG(i-18:0/a-21:0); CL(i-13:0/a-15:0/i-18:0/a-21:0); Coenzyme A; Cytidine monophosphate; Cytidine triphosphate; Dihydroxyacetone phosphate; Glycerol 3-phosphate; Hydrogen Ion; Isotridecanoyl-CoA; LPA(i-13:0/0:0); NAD; NADH; PA(i-13:0/a-15:0); PG(i-13:0/a-15:0); PGP(i-13:0/a-15:0); Phosphate; Pyrophosphate; Water

References:
PMID 16678169, PMID 21173190, PMID 22409430, PMID 18238778, PMID 16460752, PMID 24549054, PMID 7772607, PMID 14702039, PMID 17974005